Transport in Synechocystis sp. PCC 6803
Subsystem of Result_Synechocystis_iJN678 (ankueken/SCC), a genome-scale metabolic model of Synechocystis sp. PCC 6803. It holds 156 reactions and 98 genes.

1. O2 transport (diffusion), pp
   O2 [periplasm] => O2 [cytosol]

2. O2 transport (diffusion), pp
   O2 [cytosol] => O2 [periplasm]

3. O2 transport (diffusion), lumen
   O2 [thylakoid lumen] => O2 [cytosol]

4. O2 transport (diffusion), lumen
   O2 [cytosol] => O2 [thylakoid lumen]

5. CO2 transport via diffusion (extracellular to periplasm)
   CO2 [extracellular space] => CO2 [periplasm]

6. CO2 transport via diffusion (extracellular to periplasm)
   CO2 [periplasm] => CO2 [extracellular space]

7. CO2 transport via diffusion ( cytosol to periplasm )
   CO2 [cytosol] => CO2 [periplasm]

8. Active co2 transporter facilitator (periplasm)
   3 H+ [cytosol] + H2O [cytosol] + NADPH [cytosol] + Plastoquinone [periplasm] + CO2 [periplasm] => NADP+ [cytosol] + Bicarbonate [cytosol] + 3 H+ [periplasm] + Plastoquinol [periplasm]
   Genes: sll0519 and sll0223 and slr1279 and sll0522 and sll0521 and slr0261 and sll0520 and slr1281 and (slr1280 or sll8031) and slr1623 and sll1262 and sll1220 and sll1221 and sll1223 and sll0027 and sll0026 and slr1302

9. Active co2 transporter facilitator (tilacoide)
   3 H+ [cytosol] + H2O [cytosol] + NADPH [cytosol] + Plastoquinone [thylakoid lumen] + CO2 [periplasm] => NADP+ [cytosol] + Bicarbonate [cytosol] + 3 H+ [thylakoid lumen] + Plastoquinol [thylakoid lumen]
   Genes: sll0519 and sll0223 and slr1279 and sll0522 and sll0521 and slr0261 and sll0520 and slr1281 and (slr1280 or sll8031) and slr1623 and sll1262 and sll1220 and sll1221 and sll1223 and sll1733 and sll1732 and sll1734 and sll1735

10. ammonia ireversible transport (periplasm)
   H+ [periplasm] + Ammonium [periplasm] => H+ [cytosol] + Ammonium [cytosol]
   Genes: (sll0108) or (sll0537) or (sll1017)

11. ammonia transport via diffusion (extracellular to periplasm)
   Ammonium [extracellular space] => Ammonium [periplasm]

12. ammonia transport via diffusion (extracellular to periplasm)
   Ammonium [periplasm] => Ammonium [extracellular space]

13. phosphate transport via ABC system (uptake, periplasm), EC 3.6.3.27
   ATP [cytosol] + H2O [cytosol] + Phosphate [periplasm] => ADP [cytosol] + H+ [cytosol] + 2 Phosphate [cytosol]
   Genes: (sll0679 or sll0680 or slr1247) and (sll0681 or slr1248) and (sll0682 or slr1249) and (sll0683 or sll0684 or slr1250)

14. phosphate transport via diffusion (extracellular to periplasm)
   Phosphate [extracellular space] => Phosphate [periplasm]

15. phosphate transport via diffusion (extracellular to periplasm)
   Phosphate [periplasm] => Phosphate [extracellular space]

16. sodium transport out via proton antiport (cytoplasm to periplasm)
   H+ [periplasm] + Sodium [cytosol] => H+ [cytosol] + Sodium [periplasm]
   Genes: (slr1727) or (sll0273) or (slr1595) or (sll0689) or (slr0415) or (sll0556)

17. sodium transport out via proton antiport (cytoplasm to periplasm)
   H+ [cytosol] + Sodium [periplasm] => H+ [periplasm] + Sodium [cytosol]
   Genes: (slr1727) or (sll0273) or (slr1595) or (sll0689) or (slr0415) or (sll0556)

18. sodium transport via diffusion (extracellular to periplasm)
   Sodium [extracellular space] => Sodium [periplasm]

19. sodium transport via diffusion (extracellular to periplasm)
   Sodium [periplasm] => Sodium [extracellular space]

20. oxygen transport via diffusion (extracellular to periplasm)
   O2 [extracellular space] => O2 [periplasm]

21. oxygen transport via diffusion (extracellular to periplasm)
   O2 [periplasm] => O2 [extracellular space]

22. H2O transport via diffusion (extracellular to periplasm)
   H2O [extracellular space] => H2O [periplasm]

23. H2O transport via diffusion (extracellular to periplasm)
   H2O [periplasm] => H2O [extracellular space]

24. H2O transport via diffusion (periplasm)
   H2O [periplasm] => H2O [cytosol]
   Genes: slr2057

25. H2O transport via diffusion (periplasm)
   H2O [cytosol] => H2O [periplasm]
   Genes: slr2057

26. H2O transport via diffusion (tilacoid)
   H2O [thylakoid lumen] => H2O [cytosol]
   Genes: slr2057

27. H2O transport via diffusion (tilacoid)
   H2O [cytosol] => H2O [thylakoid lumen]
   Genes: slr2057

28. proton transport via diffusion (extracellular to periplasm)
   H+ [extracellular space] => H+ [periplasm]

29. proton transport via diffusion (extracellular to periplasm)
   H+ [periplasm] => H+ [extracellular space]

30. D-glucose transport in via proton symport (periplasm)
   H+ [periplasm] + D-Glucose [periplasm] => D-Glucose [cytosol] + H+ [cytosol]
   Genes: sll0771

31. D-glucose transport in via proton symport (periplasm)
   D-Glucose [cytosol] + H+ [cytosol] => H+ [periplasm] + D-Glucose [periplasm]
   Genes: sll0771

32. glucose transport via diffusion (extracellular to periplasm)
   D-Glucose [periplasm] => D-Glucose [extracellular space]

33. glucose transport via diffusion (extracellular to periplasm)
   D-Glucose [extracellular space] => D-Glucose [periplasm]

34. D-fructose transport in via proton symport (periplasm)
   H+ [periplasm] + D-Fructose [periplasm] => H+ [cytosol] + D-Fructose [cytosol]
   Genes: sll0771

35. D-fructose transport via diffusion (extracellular to periplasm)
   D-Fructose [extracellular space] => D-Fructose [periplasm]

36. D-fructose transport via diffusion (extracellular to periplasm)
   D-Fructose [periplasm] => D-Fructose [extracellular space]

37. Na+/glutamate symport (periplasm)
   L-Glutamate [periplasm] + Sodium [periplasm] => L-Glutamate [cytosol] + Sodium [cytosol]
   Genes: slr1145

38. L-glutamate transport via diffusion (extracellular to periplasm)
   L-Glutamate [extracellular space] => L-Glutamate [periplasm]

39. L-glutamate transport via diffusion (extracellular to periplasm)
   L-Glutamate [periplasm] => L-Glutamate [extracellular space]

40. TRAP system glutamate simport (periplasm)
   H+ [periplasm] + L-Glutamate [periplasm] => H+ [cytosol] + L-Glutamate [cytosol]
   Genes: sll1102 and sll1103and sll1104

41. Bicarbonate transport via ABC system (periplasm)
   ATP [cytosol] + H2O [cytosol] + Bicarbonate [periplasm] => ADP [cytosol] + H+ [cytosol] + Bicarbonate [cytosol] + Phosphate [cytosol]
   Genes: slr0040 and slr0041 and slr0043 and slr0044

42. Bicarbonate transport (Na/HCO3 cotransport periplasme)
   Sodium [periplasm] + Bicarbonate [periplasm] => Bicarbonate [cytosol] + Sodium [cytosol]
   Genes: slr1512 or sll0834

43. Bicarbonate transport via diffusion (extracellular to periplasm)
   Bicarbonate [extracellular space] => Bicarbonate [periplasm]

44. Bicarbonate transport via diffusion (extracellular to periplasm)
   Bicarbonate [periplasm] => Bicarbonate [extracellular space]

45. L-alanine transport via ABC system (periplasm)
   ATP [cytosol] + H2O [cytosol] + L-Alanine [periplasm] => ADP [cytosol] + H+ [cytosol] + Phosphate [cytosol] + L-Alanine [cytosol]
   Genes: slr0559 and sll0146 and slr0949 and slr0467 and slr1881

46. L-alanine transport via diffusion (extracellular to periplasm)
   L-Alanine [extracellular space] => L-Alanine [periplasm]

47. L-alanine transport via diffusion (extracellular to periplasm)
   L-Alanine [periplasm] => L-Alanine [extracellular space]

48. L-arginine transport via ABC system (periplasm), EC 3.6.3.21
   ATP [cytosol] + H2O [cytosol] + L-Arginine [periplasm] => ADP [cytosol] + H+ [cytosol] + Phosphate [cytosol] + L-Arginine [cytosol]
   Genes: slr1735 and sll1270

49. L-arginine transport via diffusion (extracellular to periplasm)
   L-Arginine [extracellular space] => L-Arginine [periplasm]

50. L-arginine transport via diffusion (extracellular to periplasm)
   L-Arginine [periplasm] => L-Arginine [extracellular space]

51. glycine transport via ABC system
   ATP [cytosol] + H2O [cytosol] + Glycine [periplasm] => ADP [cytosol] + H+ [cytosol] + Phosphate [cytosol] + Glycine [cytosol]
   Genes: slr0559 and sll0146 and slr0949 and slr0467 and slr1881

52. Glycine transport via diffusion (extracellular to periplasm)
   Glycine [extracellular space] => Glycine [periplasm]

53. Glycine transport via diffusion (extracellular to periplasm)
   Glycine [periplasm] => Glycine [extracellular space]

54. L-glutamine transport via ABC system (periplasm), EC 3.6.3.21
   ATP [cytosol] + H2O [cytosol] + L-Glutamine [periplasm] => ADP [cytosol] + H+ [cytosol] + Phosphate [cytosol] + L-Glutamine [cytosol]
   Genes: (slr0559 and sll0146 and slr0949 and slr0467 and slr1881) or (slr1735 and sll1270)

55. L-glutamine transport via diffusion (extracellular to periplasm)
   L-Glutamine [extracellular space] => L-Glutamine [periplasm]

56. L-glutamine transport via diffusion (extracellular to periplasm)
   L-Glutamine [periplasm] => L-Glutamine [extracellular space]

57. L-histidine transport via ABC system (periplasm), EC 3.6.3.21
   ATP [cytosol] + H2O [cytosol] + L-Histidine [periplasm] => ADP [cytosol] + H+ [cytosol] + Phosphate [cytosol] + L-Histidine [cytosol]
   Genes: (slr0559 and sll0146 and slr0949 and slr0467 and slr1881) or (slr1735 and sll1270)

58. L-histidine transport via diffusion (extracellular to periplasm)
   L-Histidine [extracellular space] => L-Histidine [periplasm]

59. L-histidine transport via diffusion (extracellular to periplasm)
   L-Histidine [periplasm] => L-Histidine [extracellular space]

60. L-leucine transport via ABC system (periplasm)
   ATP [cytosol] + H2O [cytosol] + L-Leucine [periplasm] => ADP [cytosol] + H+ [cytosol] + Phosphate [cytosol] + L-Leucine [cytosol]
   Genes: slr0559 and sll0146 and slr0949 and slr0467 and slr1881

61. L-leucine transport via diffusion (extracellular to periplasm)
   L-Leucine [extracellular space] => L-Leucine [periplasm]

62. L-leucine transport via diffusion (extracellular to periplasm)
   L-Leucine [periplasm] => L-Leucine [extracellular space]

63. L-lysine transport via ABC system (periplasm), EC 3.6.3.21
   ATP [cytosol] + H2O [cytosol] + L-Lysine [periplasm] => ADP [cytosol] + H+ [cytosol] + Phosphate [cytosol] + L-Lysine [cytosol]
   Genes: slr1735 and sll1270

64. L-lysine transport via diffusion (extracellular to periplasm)
   L-Lysine [extracellular space] => L-Lysine [periplasm]

65. L-lysine transport via diffusion (extracellular to periplasm)
   L-Lysine [periplasm] => L-Lysine [extracellular space]

66. L-proline transport via ABC system (periplasm)
   ATP [cytosol] + H2O [cytosol] + L-Proline [periplasm] => ADP [cytosol] + H+ [cytosol] + Phosphate [cytosol] + L-Proline [cytosol]
   Genes: slr0559 and sll0146 and slr0949 and slr0467 and slr1881

67. L-proline transport via diffusion (extracellular to periplasm)
   L-Proline [extracellular space] => L-Proline [periplasm]

68. L-proline transport via diffusion (extracellular to periplasm)
   L-Proline [periplasm] => L-Proline [extracellular space]

69. L-serine transport via ABC system (periplasm)
   ATP [cytosol] + H2O [cytosol] + L-Serine [periplasm] => ADP [cytosol] + H+ [cytosol] + Phosphate [cytosol] + L-Serine [cytosol]
   Genes: slr0559 and sll0146 and slr0949 and slr0467 and slr1881

70. L-serine transport via diffusion (extracellular to periplasm)
   L-Serine [extracellular space] => L-Serine [periplasm]

71. L-serine transport via diffusion (extracellular to periplasm)
   L-Serine [periplasm] => L-Serine [extracellular space]

72. Nitrate transport via ABC system (periplasm), EC 3.6.3.26
   ATP [cytosol] + H2O [cytosol] + Nitrate [periplasm] => ADP [cytosol] + H+ [cytosol] + Phosphate [cytosol] + Nitrate [cytosol]
   Genes: sll1450 and sll1452 and sll1453

73. nitrate transport via diffusion (extracellular to periplasm)
   Nitrate [extracellular space] => Nitrate [periplasm]

74. nitrate transport via diffusion (extracellular to periplasm)
   Nitrate [periplasm] => Nitrate [extracellular space]

75. Urea transport via ABC system (periplasm)
   ATP [cytosol] + H2O [cytosol] + Urea [periplasm] => ADP [cytosol] + H+ [cytosol] + Phosphate [cytosol] + Urea [cytosol]
   Genes: slr0447 and slr1200 and slr1201 and sll0764 and sll0374

76. Urea transport via diffusion (extracellular to periplasm)
   Urea [extracellular space] => Urea [periplasm]

77. Urea transport via diffusion (extracellular to periplasm)
   Urea [periplasm] => Urea [extracellular space]

78. Potasium ireversible transport (periplasm)
   H+ [periplasm] + potassium [periplasm] => H+ [cytosol] + potassium [cytosol]
   Genes: sll0493 and slr1509 and slr1508

79. Potasium transport via diffusion (extracellular to periplasm)
   potassium [extracellular space] => potassium [periplasm]

80. Potasium transport via diffusion (extracellular to periplasm)
   potassium [periplasm] => potassium [extracellular space]

81. sulfate transport via ABC system (periplasm), EC 3.6.3.25
   ATP [cytosol] + H2O [cytosol] + Sulfate [periplasm] => ADP [cytosol] + H+ [cytosol] + Phosphate [cytosol] + Sulfate [cytosol]
   Genes: slr1452 and slr1453 and slr1454 and slr1455

82. sulfate transport via diffusion (extracellular to periplasm)
   Sulfate [extracellular space] => Sulfate [periplasm]

83. sulfate transport via diffusion (extracellular to periplasm)
   Sulfate [periplasm] => Sulfate [extracellular space]

84. molybdate transport via ABC system (periplasm), EC 3.6.3.29
   ATP [cytosol] + H2O [cytosol] + Molybdate [periplasm] => ADP [cytosol] + H+ [cytosol] + Phosphate [cytosol] + Molybdate [cytosol]
   Genes: sll0738 and sll0739

85. molybdate transport via diffusion (extracellular to periplasm)
   Molybdate [extracellular space] => Molybdate [periplasm]

86. molybdate transport via diffusion (extracellular to periplasm)
   Molybdate [periplasm] => Molybdate [extracellular space]

87. iron (III) transport via ABC system, EC 3.6.3.30
   ATP [cytosol] + H2O [cytosol] + Fe3+ [periplasm] => ADP [cytosol] + H+ [cytosol] + Phosphate [cytosol] + Fe3+ [cytosol]
   Genes: (slr1295 and slr0327 and sll1878) or (slr0513 and slr0327 and sll1878)

88. iron (III) transport via diffusion (extracellular to periplasm)
   Fe3+ [extracellular space] => Fe3+ [periplasm]

89. iron (III) transport via diffusion (extracellular to periplasm)
   Fe3+ [periplasm] => Fe3+ [extracellular space]

90. iron (II) transport via ABC system (periplasm)
   ATP [cytosol] + H2O [cytosol] + Fe2+ [periplasm] => ADP [cytosol] + H+ [cytosol] + Phosphate [cytosol] + Fe2+ [cytosol]
   Genes: Sll1392

91. iron (II) transport via diffusion (extracellular to periplasm)
   Fe2+ [extracellular space] => Fe2+ [periplasm]

92. iron (II) transport via diffusion (extracellular to periplasm)
   Fe2+ [periplasm] => Fe2+ [extracellular space]

93. manganese (Mn+2) transport in via proton symport (periplasm)
   H+ [periplasm] + Mn2+ [periplasm] => H+ [cytosol] + Mn2+ [cytosol]
   Genes: (sll1599) and (sll1600) and (sll1598)

94. Manganese (Mn+2) transport via diffusion (extracellular to periplasm)
   Mn2+ [extracellular space] => Mn2+ [periplasm]

95. Manganese (Mn+2) transport via diffusion (extracellular to periplasm)
   Mn2+ [periplasm] => Mn2+ [extracellular space]

96. magnesium (Mg+2) transport via diffusion (extracellular to periplasm)
   magnesium [extracellular space] => magnesium [periplasm]

97. magnesium (Mg+2) transport via diffusion (extracellular to periplasm)
   magnesium [periplasm] => magnesium [extracellular space]

98. magnesium (+2) transport in via P-type Atpase
   ATP [cytosol] + H2O [cytosol] + magnesium [periplasm] => ADP [cytosol] + H+ [cytosol] + Phosphate [cytosol] + magnesium [cytosol]
   Genes: (slr0014) or (slr1216)

99. putrescine transport via ABC system (periplasm), EC 3.6.3.31
   ATP [cytosol] + H2O [cytosol] + Putrescine [periplasm] => ADP [cytosol] + H+ [cytosol] + Phosphate [cytosol] + Putrescine [cytosol]

100. putrescine transport in via proton symport
   H+ [periplasm] + Putrescine [periplasm] => H+ [cytosol] + Putrescine [cytosol]

101. putrescine transport via diffusion (extracellular to periplasm)
   Putrescine [extracellular space] => Putrescine [periplasm]

102. putrescine transport via diffusion (extracellular to periplasm)
   Putrescine [periplasm] => Putrescine [extracellular space]

103. spermidine transport via ABC system (periplasm), EC 3.6.3.31
   ATP [cytosol] + H2O [cytosol] + Spermidine [periplasm] => ADP [cytosol] + H+ [cytosol] + Phosphate [cytosol] + Spermidine [cytosol]

104. spermidine transport in via proton symport
   H+ [periplasm] + Spermidine [periplasm] => H+ [cytosol] + Spermidine [cytosol]

105. spermidine transport via diffusion (extracellular to periplasm)
   Spermidine [extracellular space] => Spermidine [periplasm]

106. spermidine transport via diffusion (extracellular to periplasm)
   Spermidine [periplasm] => Spermidine [extracellular space]

107. Copper (Cu+2) ABC transporter (periplasm)
   ATP [cytosol] + H2O [cytosol] + Cu2+ [periplasm] => ADP [cytosol] + H+ [cytosol] + Phosphate [cytosol] + Cu2+ [cytosol]
   Genes: slr1950

108. copper (Cu+2) transport via diffusion (extracellular to periplasm)
   Cu2+ [extracellular space] => Cu2+ [periplasm]

109. copper (Cu+2) transport via diffusion (extracellular to periplasm)
   Cu2+ [periplasm] => Cu2+ [extracellular space]

110. zinc (Zn+2) transport via ABC system (periplasm), EC 3.6.3.5
   ATP [cytosol] + H2O [cytosol] + Zinc [periplasm] => ADP [cytosol] + H+ [cytosol] + Phosphate [cytosol] + Zinc [cytosol]
   Genes: (slr2043) and (slr2045) and (slr2044)

111. Zinc (Zn+2) ABC transporter (periplasm), EC 3.6.3.5
   ATP [cytosol] + H2O [cytosol] + Zinc [cytosol] => ADP [cytosol] + H+ [cytosol] + Phosphate [cytosol] + Zinc [periplasm]
   Genes: slr0798

112. zinc (Zn+2) transport via diffusion (extracellular to periplasm)
   Zinc [periplasm] => Zinc [extracellular space]

113. zinc (Zn+2) transport via diffusion (extracellular to periplasm)
   Zinc [extracellular space] => Zinc [periplasm]

114. Cobalt (Co+2) ABC transporter (periplasm)
   ATP [cytosol] + H2O [cytosol] + Co2+ [periplasm] => ADP [cytosol] + H+ [cytosol] + Phosphate [cytosol] + Co2+ [cytosol]
   Genes: sll0383 and sll0384 and sll0385

115. Cobalt (Co+2) ABC transporter (periplasm)
   ATP [cytosol] + H2O [cytosol] + Co2+ [cytosol] => ADP [cytosol] + H+ [cytosol] + Phosphate [cytosol] + Co2+ [periplasm]
   Genes: slr0797

116. cobalt (Co+2) transport via diffusion (extracellular to periplasm)
   Co2+ [periplasm] => Co2+ [extracellular space]

117. cobalt (Co+2) transport via diffusion (extracellular to periplasm)
   Co2+ [extracellular space] => Co2+ [periplasm]

118. calcium transport via ABC system (periplasm), EC 3.6.3, 3.6.3.8
   ATP [cytosol] + H2O [cytosol] + Calcium [periplasm] => ADP [cytosol] + H+ [cytosol] + Phosphate [cytosol] + Calcium [cytosol]
   Genes: sll1614

119. calcium (Ca+2) transport out via proton antiport (periplasm)
   H+ [periplasm] + Calcium [cytosol] => H+ [cytosol] + Calcium [periplasm]
   Genes: slr1336

120. calcium (Ca+2) transport via diffusion (extracellular to periplasm), EC 3.6.3.8
   Calcium [periplasm] => Calcium [extracellular space]

121. calcium (Ca+2) transport via diffusion (extracellular to periplasm), EC 3.6.3.8
   Calcium [extracellular space] => Calcium [periplasm]

122. acetate reversible transport via proton symport (periplasm)
   H+ [periplasm] + Acetate [periplasm] => H+ [cytosol] + Acetate [cytosol]
   Note: Acetate is used as carbon source.

123. acetate reversible transport via proton symport (periplasm)
   H+ [cytosol] + Acetate [cytosol] => H+ [periplasm] + Acetate [periplasm]
   Note: Acetate is used as carbon source.

124. acetate transport via diffusion (extracellular to periplasm)
   Acetate [periplasm] => Acetate [extracellular space]
   Note: Acetate is used as carbon source.

125. acetate transport via diffusion (extracellular to periplasm)
   Acetate [extracellular space] => Acetate [periplasm]
   Note: Acetate is used as carbon source.

126. Cyanate transport via proton symport (periplasm)
   H+ [periplasm] + Cyanate [periplasm] => H+ [cytosol] + Cyanate [cytosol]

127. Cyanate transport via diffusion (extracellular to periplasm)
   Cyanate [extracellular space] => Cyanate [periplasm]

128. Cyanate transport via diffusion (extracellular to periplasm)
   Cyanate [periplasm] => Cyanate [extracellular space]

129. citrate transport via diffusion (extracellular to periplasm)
   Citrate [extracellular space] => Citrate [periplasm]
   Note: Synechocystis is able to grow in citrate as carbon source, see [66]

130. citrate transport via diffusion (extracellular to periplasm)
   Citrate [periplasm] => Citrate [extracellular space]
   Note: Synechocystis is able to grow in citrate as carbon source, see [66]

131. pyruvate transport via diffusion (periplasm to cytosol)
   H+ [periplasm] + Citrate [periplasm] => H+ [cytosol] + Citrate [cytosol]
   Note: Citrate is used as carbon source

132. pyruvate transport via diffusion (periplasm to cytosol)
   H+ [cytosol] + Citrate [cytosol] => H+ [periplasm] + Citrate [periplasm]
   Note: Citrate is used as carbon source

133. hydrogen transport
   H2 [periplasm] => H2 [cytosol]

134. hydrogen transport
   H2 [cytosol] => H2 [periplasm]

135. hydrogen transport
   H2 [periplasm] => H2 [extracellular space]

136. hydrogen transport
   H2 [extracellular space] => H2 [periplasm]

137. Malate transport via diffusion (periplasm to cytosol)
   H+ [periplasm] + L-Malate [periplasm] => H+ [cytosol] + L-Malate [cytosol]
   Note: Succinate, Fumarate, oxoglutarate and malate are transported across membrane in synechocystis.

138. Malate transport via diffusion (periplasm to cytosol)
   H+ [cytosol] + L-Malate [cytosol] => H+ [periplasm] + L-Malate [periplasm]
   Note: Succinate, Fumarate, oxoglutarate and malate are transported across membrane in synechocystis.

139. Malate transport via diffusion (extracellular to periplasm)
   L-Malate [periplasm] => L-Malate [extracellular space]
   Note: Succinate, Fumarate, oxoglutarate and malate are transported across membrane in synechocystis.

140. Malate transport via diffusion (extracellular to periplasm)
   L-Malate [extracellular space] => L-Malate [periplasm]
   Note: Succinate, Fumarate, oxoglutarate and malate are transported across membrane in synechocystis.

141. alpha-ketoglutarate transport via diffusion (periplasm to cytosol)
   H+ [periplasm] + 2-Oxoglutarate [periplasm] => H+ [cytosol] + 2-Oxoglutarate [cytosol]
   Note: Succinate, Fumarate, oxoglutarate and malate are transported across membrane in synechocystis.

142. alpha-ketoglutarate transport via diffusion (periplasm to cytosol)
   H+ [cytosol] + 2-Oxoglutarate [cytosol] => H+ [periplasm] + 2-Oxoglutarate [periplasm]
   Note: Succinate, Fumarate, oxoglutarate and malate are transported across membrane in synechocystis.

143. alpha-ketoglutarate transport via diffusion (extracellular to periplasm)
   2-Oxoglutarate [periplasm] => 2-Oxoglutarate [extracellular space]
   Note: Succinate, Fumarate, oxoglutarate and malate are transported across membrane in synechocystis.

144. alpha-ketoglutarate transport via diffusion (extracellular to periplasm)
   2-Oxoglutarate [extracellular space] => 2-Oxoglutarate [periplasm]
   Note: Succinate, Fumarate, oxoglutarate and malate are transported across membrane in synechocystis.

145. succinate transport via diffusion (periplasm to cytosol)
   H+ [periplasm] + Succinate [periplasm] => H+ [cytosol] + Succinate [cytosol]
   Note: Succinate, Fumarate, oxoglutarate and malate are transported across membrane in synechocystis.

146. succinate transport via diffusion (periplasm to cytosol)
   H+ [cytosol] + Succinate [cytosol] => H+ [periplasm] + Succinate [periplasm]
   Note: Succinate, Fumarate, oxoglutarate and malate are transported across membrane in synechocystis.

147. succinate transport via diffusion (extracellular to periplasm)
   Succinate [periplasm] => Succinate [extracellular space]
   Note: Succinate, Fumarate, oxoglutarate and malate are transported across membrane in synechocystis.

148. succinate transport via diffusion (extracellular to periplasm)
   Succinate [extracellular space] => Succinate [periplasm]
   Note: Succinate, Fumarate, oxoglutarate and malate are transported across membrane in synechocystis.

149. pyruvate transport via diffusion (periplasm to cytosol)
   H+ [periplasm] + Pyruvate [periplasm] => H+ [cytosol] + Pyruvate [cytosol]
   Note: Pyruvate is used as carbon source

150. pyruvate transport via diffusion (periplasm to cytosol)
   H+ [cytosol] + Pyruvate [cytosol] => H+ [periplasm] + Pyruvate [periplasm]
   Note: Pyruvate is used as carbon source

151. pyruvate transport via diffusion (extracellular to periplasm)
   Pyruvate [periplasm] => Pyruvate [extracellular space]
   Note: Pyruvate is used as carbon source

152. pyruvate transport via diffusion (extracellular to periplasm)
   Pyruvate [extracellular space] => Pyruvate [periplasm]
   Note: Pyruvate is used as carbon source

153. fumarate transport via diffusion (periplasm to cytosol)
   H+ [periplasm] + Fumarate [periplasm] => H+ [cytosol] + Fumarate [cytosol]
   Note: Succinate, Fumarate, oxoglutarate and malate are transported across membrane in synechocystis.

154. fumarate transport via diffusion (periplasm to cytosol)
   H+ [cytosol] + Fumarate [cytosol] => H+ [periplasm] + Fumarate [periplasm]
   Note: Succinate, Fumarate, oxoglutarate and malate are transported across membrane in synechocystis.

155. fumarate transport via diffusion (extracellular to periplasm)
   Fumarate [periplasm] => Fumarate [extracellular space]
   Note: Succinate, Fumarate, oxoglutarate and malate are transported across membrane in synechocystis.

156. fumarate transport via diffusion (extracellular to periplasm)
   Fumarate [extracellular space] => Fumarate [periplasm]
   Note: Succinate, Fumarate, oxoglutarate and malate are transported across membrane in synechocystis.